A KEGG organism pathway
Organism: Streptomyces atratus (Prokaryotes > Bacteria > Actinomycetota > Streptomyces)
Derived from the reference map by orthology, which does not show that the pathway is active here.
Only part of this genome's gene assignments is listed here.

[Reaction sequence 1]
1. Acetyl-[acyl-carrier protein] + Malonyl-[acyl-carrier protein] => Acetoacetyl-[acp]. Acetyl-[acyl-carrier protein] + Malonyl-[acyl-carrier protein] <=> Acetoacetyl-[acp] + CO2 + Acyl-carrier protein (R04355, EC 2.3.1.179). Catalysed by 3-oxoacyl-[acyl-carrier-protein] synthase II: C5746_03675, C5746_03690, fabF (C5746_13310), C5746_26010, C5746_26020.
2. Acetoacetyl-[acp] => (3R)-3-Hydroxybutanoyl-[acyl-carrier protein]. (3R)-3-Hydroxybutanoyl-[acyl-carrier protein] + NADP+ <=> Acetoacetyl-[acp] + NADPH + H+ (R04533, EC 1.1.1.100). Catalysed by 3-oxoacyl-[acyl-carrier protein] reductase: C5746_03140, C5746_03420, C5746_07110, fabG (C5746_09890), C5746_10045, C5746_11060, C5746_18100, fabG (C5746_26060), C5746_30585, C5746_33645, C5746_41555.
3. (3R)-3-Hydroxybutanoyl-[acyl-carrier protein] => But-2-enoyl-[acyl-carrier protein]. (3R)-3-Hydroxybutanoyl-[acyl-carrier protein] <=> But-2-enoyl-[acyl-carrier protein] + H2O (R04428, EC 4.2.1.59). Catalysed by 3-hydroxyacyl-[acyl-carrier-protein] dehydratase: C5746_26050, C5746_26055.
4. But-2-enoyl-[acyl-carrier protein] => Butyryl-[acp]. Butyryl-[acp] + NAD+ <=> But-2-enoyl-[acyl-carrier protein] + NADH + H+ (R04429, EC 1.3.1.9). Catalysed by enoyl-[acyl-carrier protein] reductase / trans-2-enoyl-CoA reductase (NAD+): C5746_41970.
5. Butyryl-[acp] + Malonyl-[acyl-carrier protein] => 3-Oxohexanoyl-[acp]. Butyryl-[acp] + Malonyl-[acyl-carrier protein] <=> 3-Oxohexanoyl-[acp] + CO2 + Acyl-carrier protein (R04952, EC 2.3.1.179). Catalysed by 3-oxoacyl-[acyl-carrier-protein] synthase II: C5746_03675, C5746_03690, fabF, C5746_26010, C5746_26020.
6. 3-Oxohexanoyl-[acp] => (3R)-3-Hydroxyhexanoyl-[acyl-carrier protein]. (3R)-3-Hydroxyhexanoyl-[acyl-carrier protein] + NADP+ <=> 3-Oxohexanoyl-[acp] + NADPH + H+ (R04953, EC 1.1.1.100). Catalysed by 3-oxoacyl-[acyl-carrier protein] reductase: C5746_03140, C5746_03420, C5746_07110, fabG, C5746_10045, C5746_11060, C5746_18100, C5746_30585, C5746_33645, C5746_41555.
7. (3R)-3-Hydroxyhexanoyl-[acyl-carrier protein] => trans-Hex-2-enoyl-[acp]. (3R)-3-Hydroxyhexanoyl-[acyl-carrier protein] <=> trans-Hex-2-enoyl-[acp] + H2O (R04954, EC 4.2.1.59). Catalysed by 3-hydroxyacyl-[acyl-carrier-protein] dehydratase: C5746_26050, C5746_26055.
8. trans-Hex-2-enoyl-[acp] => Hexanoyl-[acp]. Hexanoyl-[acp] + NAD+ <=> trans-Hex-2-enoyl-[acp] + NADH + H+ (R04955, EC 1.3.1.9). Catalysed by enoyl-[acyl-carrier protein] reductase / trans-2-enoyl-CoA reductase (NAD+): C5746_41970.
9. Hexanoyl-[acp] + Malonyl-[acyl-carrier protein] => 3-Oxooctanoyl-[acp]. Hexanoyl-[acp] + Malonyl-[acyl-carrier protein] <=> 3-Oxooctanoyl-[acp] + CO2 + Acyl-carrier protein (R04957, EC 2.3.1.179). Catalysed by 3-oxoacyl-[acyl-carrier-protein] synthase II: C5746_03675, C5746_03690, fabF, C5746_26010, C5746_26020.
10. 3-Oxooctanoyl-[acp] => (3R)-3-Hydroxyoctanoyl-[acyl-carrier protein]. (3R)-3-Hydroxyoctanoyl-[acyl-carrier protein] + NADP+ <=> 3-Oxooctanoyl-[acp] + NADPH + H+ (R04536, EC 1.1.1.100). Catalysed by 3-oxoacyl-[acyl-carrier protein] reductase: C5746_03140, C5746_03420, C5746_07110, fabG, C5746_10045, C5746_11060, C5746_18100, C5746_30585, C5746_33645, C5746_41555.
11. (3R)-3-Hydroxyoctanoyl-[acyl-carrier protein] => trans-Oct-2-enoyl-[acp]. (3R)-3-Hydroxyoctanoyl-[acyl-carrier protein] <=> trans-Oct-2-enoyl-[acp] + H2O (R04537, EC 4.2.1.59). Catalysed by 3-hydroxyacyl-[acyl-carrier-protein] dehydratase: C5746_26050, C5746_26055.
12. trans-Oct-2-enoyl-[acp] => Octanoyl-[acp]. Octanoyl-[acp] + NAD+ <=> trans-Oct-2-enoyl-[acp] + NADH + H+ (R04958, EC 1.3.1.9). Catalysed by enoyl-[acyl-carrier protein] reductase / trans-2-enoyl-CoA reductase (NAD+): C5746_41970.
13. Octanoyl-[acp] + Malonyl-[acyl-carrier protein] => 3-Oxodecanoyl-[acp]. Octanoyl-[acp] + Malonyl-[acyl-carrier protein] <=> 3-Oxodecanoyl-[acp] + CO2 + Acyl-carrier protein (R04960, EC 2.3.1.179). Catalysed by 3-oxoacyl-[acyl-carrier-protein] synthase II: C5746_03675, C5746_03690, fabF, C5746_26010, C5746_26020.
14. 3-Oxodecanoyl-[acp] => (3R)-3-Hydroxydecanoyl-[acyl-carrier protein]. (3R)-3-Hydroxydecanoyl-[acyl-carrier protein] + NADP+ <=> 3-Oxodecanoyl-[acp] + NADPH (R04534, EC 1.1.1.100). Catalysed by 3-oxoacyl-[acyl-carrier protein] reductase: C5746_03140, C5746_03420, C5746_07110, fabG, C5746_10045, C5746_11060, C5746_18100, C5746_30585, C5746_33645, C5746_41555.
15. (3R)-3-Hydroxydecanoyl-[acyl-carrier protein] => trans-Dec-2-enoyl-[acp]. (3R)-3-Hydroxydecanoyl-[acyl-carrier protein] <=> trans-Dec-2-enoyl-[acp] + H2O (R04535, EC 4.2.1.59). Catalysed by 3-hydroxyacyl-[acyl-carrier-protein] dehydratase: C5746_26050, C5746_26055.
16. trans-Dec-2-enoyl-[acp] => Decanoyl-[acp]. Decanoyl-[acp] + NAD+ <=> trans-Dec-2-enoyl-[acp] + NADH + H+ (R04961, EC 1.3.1.9). Catalysed by enoyl-[acyl-carrier protein] reductase / trans-2-enoyl-CoA reductase (NAD+): C5746_41970.
17. Decanoyl-[acp] + Malonyl-[acyl-carrier protein] => 3-Oxododecanoyl-[acp]. Decanoyl-[acp] + Malonyl-[acyl-carrier protein] <=> 3-Oxododecanoyl-[acp] + CO2 + Acyl-carrier protein (R04963, EC 2.3.1.179). Catalysed by 3-oxoacyl-[acyl-carrier-protein] synthase II: C5746_03675, C5746_03690, fabF, C5746_26010, C5746_26020.
18. 3-Oxododecanoyl-[acp] => (3R)-3-Hydroxydodecanoyl-[acyl-carrier protein]. (3R)-3-Hydroxydodecanoyl-[acyl-carrier protein] + NADP+ <=> 3-Oxododecanoyl-[acp] + NADPH + H+ (R04964, EC 1.1.1.100). Catalysed by 3-oxoacyl-[acyl-carrier protein] reductase: C5746_03140, C5746_03420, C5746_07110, fabG, C5746_10045, C5746_11060, C5746_18100, C5746_30585, C5746_33645, C5746_41555.
19. (3R)-3-Hydroxydodecanoyl-[acyl-carrier protein] => trans-Dodec-2-enoyl-[acp]. (3R)-3-Hydroxydodecanoyl-[acyl-carrier protein] <=> trans-Dodec-2-enoyl-[acp] + H2O (R04965, EC 4.2.1.59). Catalysed by 3-hydroxyacyl-[acyl-carrier-protein] dehydratase: C5746_26050, C5746_26055.
20. trans-Dodec-2-enoyl-[acp] => Dodecanoyl-[acyl-carrier protein]. Dodecanoyl-[acyl-carrier protein] + NAD+ <=> trans-Dodec-2-enoyl-[acp] + NADH + H+ (R04724, EC 1.3.1.9). Catalysed by enoyl-[acyl-carrier protein] reductase / trans-2-enoyl-CoA reductase (NAD+): C5746_41970.
21. Dodecanoyl-[acyl-carrier protein] + Malonyl-[acyl-carrier protein] => 3-Oxotetradecanoyl-[acp]. Dodecanoyl-[acyl-carrier protein] + Malonyl-[acyl-carrier protein] <=> 3-Oxotetradecanoyl-[acp] + CO2 + Acyl-carrier protein (R04726, EC 2.3.1.179). Catalysed by 3-oxoacyl-[acyl-carrier-protein] synthase II: C5746_03675, C5746_03690, fabF, C5746_26010, C5746_26020.
22. 3-Oxotetradecanoyl-[acp] => (3R)-3-Hydroxytetradecanoyl-[acyl-carrier protein]. (3R)-3-Hydroxytetradecanoyl-[acyl-carrier protein] + NADP+ <=> 3-Oxotetradecanoyl-[acp] + NADPH + H+ (R04566, EC 1.1.1.100). Catalysed by 3-oxoacyl-[acyl-carrier protein] reductase: C5746_03140, C5746_03420, C5746_07110, fabG, C5746_10045, C5746_11060, C5746_18100, C5746_30585, C5746_33645, C5746_41555.
23. (3R)-3-Hydroxytetradecanoyl-[acyl-carrier protein] => trans-Tetradec-2-enoyl-[acp]. (3R)-3-Hydroxytetradecanoyl-[acyl-carrier protein] <=> trans-Tetradec-2-enoyl-[acp] + H2O (R04568, EC 4.2.1.59). Catalysed by 3-hydroxyacyl-[acyl-carrier-protein] dehydratase: C5746_26050, C5746_26055.
24. trans-Tetradec-2-enoyl-[acp] => Tetradecanoyl-[acp]. Tetradecanoyl-[acp] + NAD+ <=> trans-Tetradec-2-enoyl-[acp] + NADH + H+ (R04966, EC 1.3.1.9). Catalysed by enoyl-[acyl-carrier protein] reductase / trans-2-enoyl-CoA reductase (NAD+): C5746_41970.
25. Tetradecanoyl-[acp] + Malonyl-[acyl-carrier protein] => 3-Oxohexadecanoyl-[acp]. Tetradecanoyl-[acp] + Malonyl-[acyl-carrier protein] <=> 3-Oxohexadecanoyl-[acp] + CO2 + Acyl-carrier protein (R04968, EC 2.3.1.179). Catalysed by 3-oxoacyl-[acyl-carrier-protein] synthase II: C5746_03675, C5746_03690, fabF, C5746_26010, C5746_26020.
26. 3-Oxohexadecanoyl-[acp] => (3R)-3-Hydroxypalmitoyl-[acyl-carrier protein]. (3R)-3-Hydroxypalmitoyl-[acyl-carrier protein] + NADP+ <=> 3-Oxohexadecanoyl-[acp] + NADPH + H+ (R04543, EC 1.1.1.100). Catalysed by 3-oxoacyl-[acyl-carrier protein] reductase: C5746_03140, C5746_03420, C5746_07110, fabG, C5746_10045, C5746_11060, C5746_18100, C5746_30585, C5746_33645, C5746_41555.
27. (3R)-3-Hydroxypalmitoyl-[acyl-carrier protein] => trans-Hexadec-2-enoyl-[acp]. (3R)-3-Hydroxypalmitoyl-[acyl-carrier protein] <=> trans-Hexadec-2-enoyl-[acp] + H2O (R04544, EC 4.2.1.59). Catalysed by 3-hydroxyacyl-[acyl-carrier-protein] dehydratase: C5746_26050, C5746_26055.
28. trans-Hexadec-2-enoyl-[acp] => Hexadecanoyl-[acp]. Hexadecanoyl-[acp] + NAD+ <=> trans-Hexadec-2-enoyl-[acp] + NADH + H+ (R04969, EC 1.3.1.9). Catalysed by enoyl-[acyl-carrier protein] reductase / trans-2-enoyl-CoA reductase (NAD+): C5746_41970.

[Reaction sequence 2 (genes listed for only part of it)]
1. Palmitoyl-CoA => trans-Hexadec-2-enoyl-CoA. Palmitoyl-CoA + FAD <=> trans-Hexadec-2-enoyl-CoA + FADH2 (R01279, EC 1.3.3.6, 1.3.8.7, 1.3.8.8). Catalysed by acyl-CoA oxidase: C5746_03685, C5746_15620; acyl-CoA dehydrogenase: C5746_01750, C5746_09085, C5746_31715; long-chain-acyl-CoA dehydrogenase: C5746_14985, C5746_35655.
2. trans-Hexadec-2-enoyl-CoA <=> (S)-3-Hydroxyhexadecanoyl-CoA. (S)-3-Hydroxyhexadecanoyl-CoA <=> trans-Hexadec-2-enoyl-CoA + H2O (R04738, EC 4.2.1.17). Catalysed by enoyl-CoA hydratase: C5746_28900; 3-hydroxyacyl-CoA dehydrogenase / enoyl-CoA hydratase / 3-hydroxybutyryl-CoA epimerase: C5746_35665.
3. (S)-3-Hydroxyhexadecanoyl-CoA <=> 3-Oxopalmitoyl-CoA. (S)-3-Hydroxyhexadecanoyl-CoA + NAD+ <=> 3-Oxopalmitoyl-CoA + NADH + H+ (R04737, EC 1.1.1.35). Catalysed by 3-hydroxyacyl-CoA dehydrogenase / enoyl-CoA hydratase / 3-hydroxybutyryl-CoA epimerase: C5746_35665.
4. 3-Oxopalmitoyl-CoA <=> Tetradecanoyl-CoA + Acetyl-CoA. Tetradecanoyl-CoA + Acetyl-CoA <=> CoA + 3-Oxopalmitoyl-CoA (R03991, EC 2.3.1.16). Catalysed by acetyl-CoA acyltransferase: C5746_12660, C5746_32300.
5. Tetradecanoyl-CoA => trans-Tetradec-2-enoyl-CoA. Tetradecanoyl-CoA + FAD <=> trans-Tetradec-2-enoyl-CoA + FADH2 (R03990, EC 1.3.3.6, 1.3.8.7, 1.3.8.8). Catalysed by acyl-CoA oxidase: C5746_03685, C5746_15620; acyl-CoA dehydrogenase: C5746_01750, C5746_09085, C5746_31715; long-chain-acyl-CoA dehydrogenase: C5746_14985, C5746_35655.
6. trans-Tetradec-2-enoyl-CoA <=> (S)-3-Hydroxytetradecanoyl-CoA. (S)-3-Hydroxytetradecanoyl-CoA <=> trans-Tetradec-2-enoyl-CoA + H2O (R04740, EC 4.2.1.17). Catalysed by enoyl-CoA hydratase: C5746_28900; 3-hydroxyacyl-CoA dehydrogenase / enoyl-CoA hydratase / 3-hydroxybutyryl-CoA epimerase: C5746_35665.
7. (S)-3-Hydroxytetradecanoyl-CoA <=> 3-Oxotetradecanoyl-CoA. (S)-3-Hydroxytetradecanoyl-CoA + NAD+ <=> 3-Oxotetradecanoyl-CoA + NADH (R04739, EC 1.1.1.35). Catalysed by 3-hydroxyacyl-CoA dehydrogenase / enoyl-CoA hydratase / 3-hydroxybutyryl-CoA epimerase: C5746_35665.
8. 3-Oxotetradecanoyl-CoA <=> Lauroyl-CoA + Acetyl-CoA. Lauroyl-CoA + Acetyl-CoA <=> CoA + 3-Oxotetradecanoyl-CoA (R03858, EC 2.3.1.16). Catalysed by acetyl-CoA acyltransferase: C5746_12660, C5746_32300.
9. Lauroyl-CoA => 2-trans-Dodecenoyl-CoA. Lauroyl-CoA + FAD <=> 2-trans-Dodecenoyl-CoA + FADH2 (R03857, EC 1.3.3.6, 1.3.8.7, 1.3.8.8). Catalysed by acyl-CoA oxidase: C5746_03685, C5746_15620; acyl-CoA dehydrogenase: C5746_01750, C5746_09085, C5746_31715; long-chain-acyl-CoA dehydrogenase: C5746_14985, C5746_35655.
10. 2-trans-Dodecenoyl-CoA <=> (S)-3-Hydroxydodecanoyl-CoA. (S)-3-Hydroxydodecanoyl-CoA <=> 2-trans-Dodecenoyl-CoA + H2O (R04170, EC 4.2.1.17). Catalysed by enoyl-CoA hydratase: C5746_28900; 3-hydroxyacyl-CoA dehydrogenase / enoyl-CoA hydratase / 3-hydroxybutyryl-CoA epimerase: C5746_35665.
11. (S)-3-Hydroxydodecanoyl-CoA <=> 3-Oxododecanoyl-CoA. (S)-3-Hydroxydodecanoyl-CoA + NAD+ <=> 3-Oxododecanoyl-CoA + NADH + H+ (R04741, EC 1.1.1.35). Catalysed by 3-hydroxyacyl-CoA dehydrogenase / enoyl-CoA hydratase / 3-hydroxybutyryl-CoA epimerase: C5746_35665.
12. 3-Oxododecanoyl-CoA <=> Decanoyl-CoA + Acetyl-CoA. Decanoyl-CoA + Acetyl-CoA <=> CoA + 3-Oxododecanoyl-CoA (R04742, EC 2.3.1.16). Catalysed by acetyl-CoA acyltransferase: C5746_12660, C5746_32300.
13. Decanoyl-CoA => trans-Dec-2-enoyl-CoA. Decanoyl-CoA + FAD <=> trans-Dec-2-enoyl-CoA + FADH2 (R04754, EC 1.3.3.6, 1.3.8.7, 1.3.8.8). Catalysed by acyl-CoA oxidase: C5746_03685, C5746_15620; acyl-CoA dehydrogenase: C5746_01750, C5746_09085, C5746_31715; long-chain-acyl-CoA dehydrogenase: C5746_14985, C5746_35655.
14. trans-Dec-2-enoyl-CoA <=> (S)-Hydroxydecanoyl-CoA. (S)-Hydroxydecanoyl-CoA <=> trans-Dec-2-enoyl-CoA + H2O (R04744, EC 4.2.1.17). Catalysed by enoyl-CoA hydratase: C5746_28900; 3-hydroxyacyl-CoA dehydrogenase / enoyl-CoA hydratase / 3-hydroxybutyryl-CoA epimerase: C5746_35665.
15. (S)-Hydroxydecanoyl-CoA <=> 3-Oxodecanoyl-CoA. Reaction R04743.
16. 3-Oxodecanoyl-CoA <=> Octanoyl-CoA + Acetyl-CoA. Octanoyl-CoA + Acetyl-CoA <=> CoA + 3-Oxodecanoyl-CoA (R03778, EC 2.3.1.16). Catalysed by acetyl-CoA acyltransferase: C5746_12660, C5746_32300.
17. Octanoyl-CoA => trans-Oct-2-enoyl-CoA. Octanoyl-CoA + FAD <=> trans-Oct-2-enoyl-CoA + FADH2 (R03777, EC 1.3.3.6, 1.3.8.7, 1.3.8.8). Catalysed by acyl-CoA oxidase: C5746_03685, C5746_15620; acyl-CoA dehydrogenase: C5746_01750, C5746_09085, C5746_31715; long-chain-acyl-CoA dehydrogenase: C5746_14985, C5746_35655.
18. trans-Oct-2-enoyl-CoA <=> (S)-3-Hydroxyoctanoyl-CoA. (S)-3-Hydroxyoctanoyl-CoA <=> trans-Oct-2-enoyl-CoA + H2O (R04746, EC 4.2.1.17). Catalysed by enoyl-CoA hydratase: C5746_28900; 3-hydroxyacyl-CoA dehydrogenase / enoyl-CoA hydratase / 3-hydroxybutyryl-CoA epimerase: C5746_35665.
19. (S)-3-Hydroxyoctanoyl-CoA <=> 3-Oxooctanoyl-CoA. (S)-3-Hydroxyoctanoyl-CoA + NAD+ <=> 3-Oxooctanoyl-CoA + NADH + H+ (R04745, EC 1.1.1.35). Catalysed by 3-hydroxyacyl-CoA dehydrogenase / enoyl-CoA hydratase / 3-hydroxybutyryl-CoA epimerase: C5746_35665.
20. 3-Oxooctanoyl-CoA <=> Hexanoyl-CoA + Acetyl-CoA. Hexanoyl-CoA + Acetyl-CoA <=> CoA + 3-Oxooctanoyl-CoA (R04747, EC 2.3.1.16). Catalysed by acetyl-CoA acyltransferase: C5746_12660, C5746_32300.
21. Hexanoyl-CoA => trans-Hex-2-enoyl-CoA. Hexanoyl-CoA + FAD <=> trans-Hex-2-enoyl-CoA + FADH2 (R04751, EC 1.3.3.6, 1.3.8.7, 1.3.8.8). Catalysed by acyl-CoA oxidase: C5746_03685, C5746_15620; acyl-CoA dehydrogenase: C5746_01750, C5746_09085, C5746_31715; long-chain-acyl-CoA dehydrogenase: C5746_14985, C5746_35655.
22. trans-Hex-2-enoyl-CoA <=> (S)-Hydroxyhexanoyl-CoA. (S)-Hydroxyhexanoyl-CoA <=> trans-Hex-2-enoyl-CoA + H2O (R04749, EC 4.2.1.17). Catalysed by enoyl-CoA hydratase: C5746_28900; 3-hydroxyacyl-CoA dehydrogenase / enoyl-CoA hydratase / 3-hydroxybutyryl-CoA epimerase: C5746_35665.
23. (S)-Hydroxyhexanoyl-CoA <=> 3-Oxohexanoyl-CoA. (S)-Hydroxyhexanoyl-CoA + NAD+ <=> 3-Oxohexanoyl-CoA + NADH + H+ (R04748, EC 1.1.1.35). Catalysed by 3-hydroxyacyl-CoA dehydrogenase / enoyl-CoA hydratase / 3-hydroxybutyryl-CoA epimerase: C5746_35665.
24. 3-Oxohexanoyl-CoA <=> Butanoyl-CoA + Acetyl-CoA. Acetyl-CoA + Butanoyl-CoA <=> CoA + 3-Oxohexanoyl-CoA (R01177, EC 2.3.1.16, 2.3.1.9). Catalysed by acetyl-CoA C-acetyltransferase: C5746_02975, C5746_11050, C5746_12915, C5746_16840, C5746_28565, C5746_32945, C5746_35660; acetyl-CoA acyltransferase: C5746_12660, C5746_32300.
25. Butanoyl-CoA <=> Crotonoyl-CoA. Butanoyl-CoA + FAD <=> FADH2 + Crotonoyl-CoA (R01175, EC 1.3.3.6, 1.3.8.7). Catalysed by acyl-CoA oxidase: C5746_03685, C5746_15620; acyl-CoA dehydrogenase: C5746_01750, C5746_09085, C5746_31715.
26. Crotonoyl-CoA <=> (S)-3-Hydroxybutanoyl-CoA. (S)-3-Hydroxybutanoyl-CoA <=> Crotonoyl-CoA + H2O (R03026, EC 4.2.1.17). Catalysed by enoyl-CoA hydratase: C5746_28900; 3-hydroxyacyl-CoA dehydrogenase / enoyl-CoA hydratase / 3-hydroxybutyryl-CoA epimerase: C5746_35665.
27. (S)-3-Hydroxybutanoyl-CoA <=> Acetoacetyl-CoA. (S)-3-Hydroxybutanoyl-CoA + NAD+ <=> Acetoacetyl-CoA + NADH + H+ (R01975, EC 1.1.1.35). Catalysed by 3-hydroxyacyl-CoA dehydrogenase / enoyl-CoA hydratase / 3-hydroxybutyryl-CoA epimerase: C5746_35665.
28. Acetoacetyl-CoA <=> Acetyl-CoA. 2 Acetyl-CoA <=> CoA + Acetoacetyl-CoA (R00238, EC 2.3.1.16, 2.3.1.9). Catalysed by acetyl-CoA C-acetyltransferase: C5746_02975, C5746_11050, C5746_12915, C5746_16840, C5746_28565, C5746_32945, C5746_35660; acetyl-CoA acyltransferase: C5746_12660, C5746_32300.

[Reaction sequence 3 (genes listed for only part of it)]
1. Acetyl-CoA => Malonyl-CoA. ATP + Acetyl-CoA + HCO3- <=> ADP + Orthophosphate + Malonyl-CoA (R00742, EC 6.4.1.2). Catalysed by acetyl-CoA/propionyl-CoA/long-chain acyl-CoA carboxylase, biotin carboxylase, biotin carboxyl carrier protein: C5746_25925.
2. Malonyl-CoA => Malonyl-[acyl-carrier protein]. Malonyl-CoA + Acyl-carrier protein <=> CoA + Malonyl-[acyl-carrier protein] (R01626, EC 2.3.1.39). Catalysed by [acyl-carrier-protein] S-malonyltransferase: C5746_13295, C5746_25995, C5746_38250.
3. From the substrate of step 1: Acetyl-CoA => Acetyl-[acyl-carrier protein]. Reaction R01624.
4. Acetyl-[acyl-carrier protein] + Malonyl-[acyl-carrier protein] => Acetoacetyl-[acp]. Reaction R04355 (C5746_03675, C5746_03690, fabF, C5746_26010, C5746_26020), as in step 1 of reaction sequence 1.
* Alternative to steps 3-4: Acetyl-CoA + Malonyl-[acyl-carrier protein] => Acetoacetyl-[acp]. Acetyl-CoA + Malonyl-[acyl-carrier protein] <=> Acetoacetyl-[acp] + CoA + CO2 (R10707, EC 2.3.1.180). Catalysed by 3-oxoacyl-[acyl-carrier-protein] synthase III: C5746_01655, C5746_13300, C5746_34740.

[Further reactions]
* (6Z,9Z,12Z,15Z,18Z,21Z)-Tetracosahexaenoyl-CoA => (2E,6Z,9Z,12Z,15Z,18Z,21Z)-Tetracosaheptaenoyl-CoA. (6Z,9Z,12Z,15Z,18Z,21Z)-Tetracosahexaenoyl-CoA + Oxygen <=> (2E,6Z,9Z,12Z,15Z,18Z,21Z)-Tetracosaheptaenoyl-CoA + Hydrogen peroxide (R07934, EC 1.3.3.6). Catalysed by acyl-CoA oxidase: C5746_03685, C5746_15620.
* (6Z,9Z,12Z,15Z,18Z)-Tetracosapentaenoyl-CoA => (2E,6Z,9Z,12Z,15Z,18Z)-Tetracosahexaenoyl-CoA. (6Z,9Z,12Z,15Z,18Z)-Tetracosapentaenoyl-CoA + Oxygen <=> (2E,6Z,9Z,12Z,15Z,18Z)-Tetracosahexaenoyl-CoA + Hydrogen peroxide (R07950, EC 1.3.3.6). Catalysed by acyl-CoA oxidase: C5746_03685, C5746_15620.
* Hexadecanoic acid => Palmitoyl-CoA. ATP + Hexadecanoic acid + CoA <=> AMP + Palmitoyl-CoA + Diphosphate (R01280, EC 6.2.1.3). Catalysed by long-chain-fatty-acid---CoA ligase: C5746_03085, C5746_11680, C5746_13785, C5746_18095, C5746_28935, C5746_34710, C5746_38170, C5746_38425.
* Hexadecanoyl-[acp] => 3-Oxostearoyl-[acp]. Hexadecanoyl-[acp] + Malonyl-[acyl-carrier protein] <=> 3-Oxostearoyl-[acp] + Acyl-carrier protein + CO2 (R07762, EC 2.3.1.179). Catalysed by 3-oxoacyl-[acyl-carrier-protein] synthase II: C5746_03675, C5746_03690, fabF, C5746_26010, C5746_26020.
* 3-Oxostearoyl-[acp] => (3R)-3-Hydroxyoctadecanoyl-[acyl-carrier protein]. 3-Oxostearoyl-[acp] + NADPH + H+ <=> (3R)-3-Hydroxyoctadecanoyl-[acyl-carrier protein] + NADP+ (R07763, EC 1.1.1.100). Catalysed by 3-oxoacyl-[acyl-carrier protein] reductase: C5746_03140, C5746_03420, C5746_07110, fabG, C5746_10045, C5746_11060, C5746_18100, C5746_30585, C5746_33645, C5746_41555.
* (3R)-3-Hydroxyoctadecanoyl-[acyl-carrier protein] => (2E)-Octadecenoyl-[acp]. (3R)-3-Hydroxyoctadecanoyl-[acyl-carrier protein] <=> (2E)-Octadecenoyl-[acp] + H2O (R07764, EC 2.3.1.-, 4.2.1.-). Catalysed by 3-hydroxyacyl-[acyl-carrier-protein] dehydratase: C5746_26050, C5746_26055.
* Links Octadecanoyl-[acyl-carrier protein] and Oleoyl-[acyl-carrier protein]. Octadecanoyl-[acyl-carrier protein] + 2 Reduced ferredoxin + Oxygen + 2 H+ <=> Oleoyl-[acyl-carrier protein] + 2 Oxidized ferredoxin + 2 H2O (R03370, EC 1.14.19.2). Catalysed by acyl-[acyl-carrier protein] desaturase: C5746_35615.
* Links Stearoyl-CoA and Oleoyl-CoA. Stearoyl-CoA + 2 Ferrocytochrome b5 + Oxygen + 2 H+ <=> Oleoyl-CoA + 2 Ferricytochrome b5 + 2 H2O (R02222, EC 1.14.19.1). Catalysed by stearoyl-CoA desaturase (Delta-9 desaturase): C5746_17125.

The pathway described above: Fatty acid metabolism - Streptomyces atratus
KEGG pathway sata01212
Class: Pathway map

[Modules complete in this genome]
* beta-Oxidation, acyl-CoA synthesis (M00086)
* Fatty acid biosynthesis, elongation (M00083)
* beta-Oxidation (M00087)
